One subsystem of YT_bin_42_pep (JianfengLiu1/Biohydrogen_GEMs_iMeta), a genome-scale metabolic model of an organism or community that the file does not name: 3 reactions and 2 genes.
The model file names no subsystems; reactions are grouped by the subsystem or pathway that their identifiers have in BiGG, VMH, KEGG or MetaCyc, so a group may be only a fragment of its pathway.

1. Galactose-6-phosphate isomerase
   D-Galactose 6-phosphate ⇌ D-Tagatose 6-phosphate  (cytosol)
   Genes: YT_bin_42_GM001044

2. CT6PT
   CTP + D-Tagatose 6-phosphate → CDP + H+ + D-Tagatose 1,6-biphosphate  (cytosol)
   Genes: YT_bin_42_GM000596

3. UT6PT
   D-Tagatose 6-phosphate + UTP → H+ + D-Tagatose 1,6-biphosphate + UDP  (cytosol)
   Genes: YT_bin_42_GM000596

Genes: YT_bin_42_GM000596, YT_bin_42_GM001044

Subsystem: Galactose metabolism